erythritol biosynthesis II in an organism or community that the file does not name
Subsystem of Leptolyngbya_sp.O-77 (paromita98/RECONSTRUCTION-OF-GENOME-SCALE-METABOLIC-MODEL), a genome-scale metabolic model of an organism or community that the file does not name. It holds 4 reactions and 1 gene.

1. Ethanol:NADP+ oxidoreductase (rxn00536_c0), EC 1.1.1.2
   NADP + Ethanol <=> H+ + NADPH + Acetaldehyde  (cytosol)
   Genes: NZ_AP017367_1_4647411_4644808
   KEGG R00746; MetaNetX MNXR95726

2. Glycerol:NADP+ oxidoreductase (rxn00765_c0), EC 1.1.1.2
   NADP + Glycerol <=> H+ + NADPH + D-Glyceraldehyde  (cytosol)
   Genes: NZ_AP017367_1_4647411_4644808
   KEGG R01041; MetaNetX MNXR95711

3. indole-3-ethanol:NADP+ oxidoreductase (rxn01939_c0), EC 1.1.1.2
   NADP + Tryptophol <=> H+ + NADPH + Indoleacetaldehyde  (cytosol)
   Genes: NZ_AP017367_1_4647411_4644808
   KEGG R02680; MetaNetX MNXR107662

4. 6-Hydroxyhexanoate:NADP+ oxidoreductase (rxn03546_c0), EC 1.1.1.2
   NADP + 6-Hydroxyhexanoate <=> H+ + NADPH + 6-Oxohexanoate  (cytosol)
   Genes: NZ_AP017367_1_4647411_4644808
   KEGG R05231; MetaNetX MNXR109407